Faecimonas_sp017886705_corn_gapFilled_adapted (ParkinsonLab/Chicken_microbiome): FOLATE-SYN-GS1
Organism: an organism or community that the file does not name
5 reactions and 1 gene.

1. Glycerone phosphate phosphohydrolase (alkaline optimum), EC 3.1.3.2
   H2O + Glycerone-phosphate -> Phosphate + Glycerone  (cytosol)
   Genes: k141_131_251_1558

2. thiamin monophosphate phosphohydrolase, EC 3.1.3.2
   H2O + Thiamine phosphate -> Phosphate + Thiamin  (cytosol)
   Genes: k141_131_251_1558

3. 4-Nitrophenyl phosphate phosphohydrolase, EC 3.1.3.2
   H2O + 4-Nitrophenyl phosphate -> Phosphate + PNP  (cytosol)
   Genes: k141_131_251_1558

4. 2-Amino-4-hydroxy-6-(erythro-1,2,3-trihydroxypropyl) dihydropteridine triphosphate phosphohydrolase (alkaline optimum), EC 3.1.3.2, 3.1.3.1
   3 H2O + 7,8-Dihydroneopterin 3'-triphosphate -> 3 Phosphate + 2 H+ + Dihydroneopterin  (cytosol)
   Genes: k141_131_251_1558

5. alkaline phosphatase, EC 3.1.3.2, 3.1.3.1
   H2O + ethylphosphate -> Phosphate + Ethanol  (cytosol)
   Genes: k141_131_251_1558